One subsystem of S1SBMLmodel (Benjamin-Reyes-S/MitoCore-curation-workflow), a genome-scale metabolic model of Homo sapiens: 3 reactions and 2 genes.

reaction | equation | compartment | EC | gene rule | PMID
r0399 Tetrahydrobiopterin + L-Phenylalanine + Oxygen --> Dihydrobiopterin + L-Tyrosine + H2O | Oxygen [cytosol] + Tetrahydrobiopterin [cytosol] + L-Phenylalanine [cytosol] + 0.00363332 prot_pool pseudometabolite for unmeasured proteins [autoPACMEN] → H2O [cytosol] + Dihydrobiopterin [cytosol] + L-Tyrosine [cytosol] | several | 1.14.16.1 | PAH | -
DHPR Dihydrobiopterin + NADH + H+ --> Tetrahydrobiopterin + NAD+ | H [cytosol] + NADH [cytosol] + Dihydrobiopterin [cytosol] + 7.35835e-06 Pseudo-metabolite of protein ENSG00000151552 [sMOMENT] + 0.000189772 prot_pool pseudometabolite for unmeasured proteins [autoPACMEN] → NAD [cytosol] + Tetrahydrobiopterin [cytosol] | several | 1.5.1.34 | QDPR | -
DHPR Dihydrobiopterin + NADH + H+ --> Tetrahydrobiopterin + NAD+ | NAD [cytosol] + Tetrahydrobiopterin [cytosol] + 7.35835e-06 Pseudo-metabolite of protein ENSG00000151552 [sMOMENT] + 0.000189772 prot_pool pseudometabolite for unmeasured proteins [autoPACMEN] → H [cytosol] + NADH [cytosol] + Dihydrobiopterin [cytosol] | several | 1.5.1.34 | QDPR | -

Genes: PAH, QDPR

Subsystem: Phenylalanine degradation